# Cardiolipin Biosynthesis CL(a-13:0/a-21:0/i-24:0/i-15:0) (SMP0044925, PW045829)

Organism: Homo sapiens
Category: Disease

## Description
Cardiolipin (CL) is an important component of the inner mitochondrial membrane where it constitutes about 20% of the total lipid composition. It is essential for the optimal function of numerous enzymes that are involved in mitochondrial energy metabolism. (Wikipedia) Cardiolipin biosynthesis occurs mainly in the mitochondria, but there also exists an alternative synthesis route for CDP-diacylglycerol that takes place in the endoplasmic reticulum. This second route may supplement this pathway. All membrane-localized enzymes are coloured dark green in the image. First, dihydroxyacetone phosphate (or glycerone phosphate) from glycolysis is used by the cytosolic enzyme glycerol-3-phosphate dehydrogenase [NAD(+)] to synthesize sn-glycerol 3-phosphate. Second, the mitochondrial outer membrane enzyme glycerol-3-phosphate acyltransferase esterifies an acyl-group to the sn-1 position of sn-glycerol 3-phosphate to form 1-acyl-sn-glycerol 3-phosphate (lysophosphatidic acid or LPA). Third, the enzyme 1-acyl-sn-glycerol-3-phosphate acyltransferase converts LPA into phosphatidic acid (PA or 1,2-diacyl-sn-glycerol 3-phosphate) by esterifying an acyl-group to the sn-2 position of the glycerol backbone. PA is then transferred to the inner mitochondrial membrane to continue cardiolipin synthesis. Fourth, magnesium-dependent phosphatidate cytidylyltransferase catalyzes the conversion of PA into CDP-diacylglycerol. Fifth, CDP-diacylglycerol--glycerol-3-phosphate 3-phosphatidyltransferase synthesizes phosphatidylglycerophosphate (PGP). Sixth, phosphatidylglycerophosphatase and protein-tyrosine phosphatase dephosphorylates PGP to form phosphatidylglycerol (PG). Last, cardiolipin synthase catalyzes the synthesis of cardiolipin by transferring a phosphatidyl group from a second CDP-diacylglycerol to PG. It requires a divalent metal cation cofactor. Newly synthesized cardiolipins undergo remodeling, a process carried out by the enzyme tafazzin. A mutated tafazzin gene disrupts this post-synthetic remodeling and causes Barth syndrome (BTHS), an X-linked human disease (PMID: 16973164). BTHS patients seem to lack acyl specificity and consequently, many potential cardiolipin species can exist (PMID: 16226238).

## Proteins
Phosphatidate cytidylyltransferase 2 (CDS2, O95674); Cardiolipin synthase (CRLS1, Q9UJA2); CDP-diacylglycerol--glycerol-3-phosphate 3-phosphatidyltransferase, mitochondrial (PGS1, Q32NB8); Glycerol-3-phosphate acyltransferase 1, mitochondrial (GPAM, Q9HCL2); Glycerol-3-phosphate dehydrogenase [NAD(+)], cytoplasmic (GPD1, P21695); Phosphatidylglycerophosphatase and protein-tyrosine phosphatase 1 (PTPMT1, Q8WUK0); 1-acyl-sn-glycerol-3-phosphate acyltransferase epsilon (AGPAT5, Q9NUQ2)

## Metabolites
Anteisoheneicosanoyl-CoA; Anteisotridecanoyl-CoA; CDP-DG(a-13:0/a-21:0); CDP-DG(i-24:0/i-15:0); CL(a-13:0/a-21:0/i-24:0/i-15:0); Coenzyme A; Cytidine monophosphate; Cytidine triphosphate; Dihydroxyacetone phosphate; Glycerol 3-phosphate; Hydrogen Ion; LPA(a-13:0/0:0); NAD; NADH; PA(a-13:0/a-21:0); PG(a-13:0/a-21:0); PGP(a-13:0/a-21:0); Phosphate; Pyrophosphate; Water

## Reactions
1. NADH + Dihydroxyacetone phosphate + Hydrogen Ion => NAD + Glycerol 3-phosphate; catalyst: Glycerol-3-phosphate dehydrogenase [NAD(+)], cytoplasmic (GPD1)
2. Anteisotridecanoyl-CoA + Glycerol 3-phosphate => Coenzyme A + LPA(a-13:0/0:0); catalyst: Glycerol-3-phosphate acyltransferase 1, mitochondrial (GPAM)
3. Anteisoheneicosanoyl-CoA + LPA(a-13:0/0:0) => Coenzyme A + PA(a-13:0/a-21:0); catalyst: 1-acyl-sn-glycerol-3-phosphate acyltransferase epsilon (AGPAT5)
4. Cytidine triphosphate + PA(a-13:0/a-21:0) => CDP-DG(a-13:0/a-21:0) + Pyrophosphate; catalyst: Phosphatidate cytidylyltransferase 2 (CDS2); EC 2.7.7.41
5. CDP-DG(a-13:0/a-21:0) + Glycerol 3-phosphate => Cytidine monophosphate + PGP(a-13:0/a-21:0); catalyst: CDP-diacylglycerol--glycerol-3-phosphate 3-phosphatidyltransferase, mitochondrial (PGS1); EC 2.7.8.5
6. PGP(a-13:0/a-21:0) + Water => PG(a-13:0/a-21:0) + Phosphate; catalyst: Phosphatidylglycerophosphatase and protein-tyrosine phosphatase 1 (PTPMT1)
7. PG(a-13:0/a-21:0) + CDP-DG(i-24:0/i-15:0) => Cytidine monophosphate + CL(a-13:0/a-21:0/i-24:0/i-15:0); catalyst: Cardiolipin synthase (CRLS1)

## Linked pathways
Glycolysis via Dihydroxyacetone phosphate

## References
PMID 16678169, PMID 21173190, PMID 22409430, PMID 18238778, PMID 16460752, PMID 24549054, PMID 7772607, PMID 14702039, PMID 17974005